Sterol Biosynthesis in an organism or community that the file does not name
Subsystem of CHCC6086 (Chrats-Melkonian/mi_cheese), a genome-scale metabolic model of an organism or community that the file does not name. It holds 6 reactions and 3 genes.
The model file names no subsystems; reactions are grouped by the subsystem or pathway that their identifiers have in BiGG, VMH, KEGG or MetaCyc, so a group may be only a fragment of its pathway.

1. Mevalonate kinase  atp (MEVK1), EC 2.7.1.36
   ATP + R Mevalonate => ADP + H+ + R 5 Phosphomevalonate  (cytosol)
   Genes: CHCC6086_ID_15_127

2. Phosphomevalonate kinase (PMEVK), EC 2.7.4.2
   ATP + R 5 Phosphomevalonate => ADP + R 5 Diphosphomevalonate  (cytosol)
   Genes: CHCC6086_ID_15_129

3. Diphosphomevalonate decarboxylase (DPMVD), EC 4.1.1.33
   ATP + R 5 Diphosphomevalonate => ADP + CO2 + Isopentenyl diphosphate + Phosphate  (cytosol)
   Genes: CHCC6086_ID_15_128

4. Mevalonate kinase  ctp (MEVK2), EC 2.7.1.36
   CTP + R Mevalonate => CDP + H+ + R 5 Phosphomevalonate  (cytosol)
   Genes: CHCC6086_ID_15_127

5. Mevalonate kinase  gtp (MEVK3), EC 2.7.1.36
   GTP + R Mevalonate => GDP + H+ + R 5 Phosphomevalonate  (cytosol)
   Genes: CHCC6086_ID_15_127

6. Mevalonate kinase  utp (MEVK4), EC 2.7.1.36
   UTP + R Mevalonate => H+ + UDP + R 5 Phosphomevalonate  (cytosol)
   Genes: CHCC6086_ID_15_127

Genes: CHCC6086_ID_15_128, CHCC6086_ID_15_127, CHCC6086_ID_15_129